Fatty Acid Degradation in an organism or community that the file does not name
Subsystem of bin28.mdl (vicru93/Community-scale-metabolic-modelling-in-AD), a genome-scale metabolic model of an organism or community that the file does not name. It holds 11 reactions and 9 genes.
The model file names no subsystems; reactions are grouped by the subsystem or pathway that their identifiers have in BiGG, VMH, KEGG or MetaCyc, so a group may be only a fragment of its pathway.

- FAD + H+ + Octanoyl-CoA <=> FADH2 + (2E)-Octenoyl-CoA in the cytosol. Octanoyl-CoA:oxygen 2-oxidoreductase (EC 1.3.99.-, 1.3.3.6, 1.3.99.3, 1.3.99.13), encoded by bin28.fa_assembly.RAST.CDS.1630 and bin28.fa_assembly.RAST.CDS.1630_mRNA.
- NAD + (S)-3-Hydroxybutyryl-CoA <=> NADH + H+ + Acetoacetyl-CoA in the cytosol. (S)-3-Hydroxybutanoyl-CoA:NAD+ oxidoreductase (EC 1.1.1.35, 1.1.1.211), encoded by (bin28.fa_assembly.RAST.CDS.3385_mRNA and bin28.fa_assembly.RAST.CDS.3385) or (bin28.fa_assembly.RAST.CDS.1632_mRNA and bin28.fa_assembly.RAST.CDS.1632).
- 2 Acetyl-CoA <=> CoA + Acetoacetyl-CoA in the cytosol. Acetyl-CoA:acetyl-CoA C-acetyltransferase (EC 2.3.1.9), encoded by bin28.fa_assembly.RAST.CDS.651 or bin28.fa_assembly.RAST.CDS.651.
- FAD + H+ + Lauroyl-CoA <=> FADH2 + (2E)-Dodecenoyl-CoA in the cytosol. Lauroyl-CoA:(acceptor) 2,3-oxidoreductase (EC 1.3.99.-, 1.3.3.6, 1.3.99.3, 1.3.99.13), encoded by bin28.fa_assembly.RAST.CDS.1630 and bin28.fa_assembly.RAST.CDS.1630_mRNA.
- FAD + H+ + Decanoyl-CoA <=> FADH2 + (2E)-Decenoyl-CoA in the cytosol. Decanoyl-CoA:(acceptor) 2,3-oxidoreductase (EC 1.3.99.-, 1.3.3.6, 1.3.99.3, 1.3.99.13), encoded by bin28.fa_assembly.RAST.CDS.1630 and bin28.fa_assembly.RAST.CDS.1630_mRNA.
- FAD + H+ + Glutaryl-CoA => CO2 + Crotonyl-CoA + FADH2 in the cytosol. Glutaryl-CoA:(acceptor) 2,3-oxidoreductase (decarboxylating) (EC 1.3.99.7), encoded by bin28.fa_assembly.RAST.CDS.1630 and bin28.fa_assembly.RAST.CDS.1630_mRNA.
- Crotonyl-CoA + FADH2 => FAD + H+ + Butyryl-CoA in the cytosol. Butanoyl-CoA:oxygen 2-oxidoreductase (EC 1.3.3.6, 1.3.99.-, 1.3.8.1, 1.3.99.2, 1.3.99.3), encoded by (bin28.fa_assembly.RAST.CDS.1630 and bin28.fa_assembly.RAST.CDS.1630_mRNA) or (bin28.fa_assembly.RAST.CDS.1728 and bin28.fa_assembly.RAST.CDS.1728_mRNA).
- FAD + H+ + Myristoyl-CoA <=> FADH2 + (2E)-Tetradecenoyl-CoA in the cytosol. Tetradecanoyl-CoA:(acceptor) 2,3-oxidoreductase (EC 1.3.99.-, 1.3.3.6, 1.3.99.3, 1.3.99.13), encoded by bin28.fa_assembly.RAST.CDS.1630 and bin28.fa_assembly.RAST.CDS.1630_mRNA.
- FAD + H+ + Palmitoyl-CoA <=> FADH2 + (2E)-Hexadecenoyl-CoA in the cytosol. Palmitoyl-CoA:oxygen 2-oxidoreductase (EC 1.3.3.6, 1.3.8.9, 1.3.99.-, 1.3.99.3, 1.3.99.13), encoded by bin28.fa_assembly.RAST.CDS.1630 and bin28.fa_assembly.RAST.CDS.1630_mRNA.
- FAD + H+ + Hexanoyl-CoA <=> FADH2 + (2E)-Hexenoyl-CoA in the cytosol. Hexanoyl-CoA:(acceptor) 2,3-oxidoreductase (EC 1.3.3.6, 1.3.99.-, 1.3.8.1, 1.3.99.3, 1.3.99.13), encoded by bin28.fa_assembly.RAST.CDS.1630 and bin28.fa_assembly.RAST.CDS.1630_mRNA.
- (S)-3-Hydroxybutyryl-CoA => H2O + Crotonyl-CoA in the cytosol. (S)-3-Hydroxybutanoyl-CoA hydro-lyase (EC 4.2.1.-, 4.2.1.17, 4.2.1.55), encoded by bin28.fa_assembly.RAST.CDS.3385_mRNA and bin28.fa_assembly.RAST.CDS.3385.

Genes: bin28.fa_assembly.RAST.CDS.1630, bin28.fa_assembly.RAST.CDS.1630_mRNA, bin28.fa_assembly.RAST.CDS.3385_mRNA, bin28.fa_assembly.RAST.CDS.3385, bin28.fa_assembly.RAST.CDS.1632_mRNA, bin28.fa_assembly.RAST.CDS.1632, bin28.fa_assembly.RAST.CDS.651, bin28.fa_assembly.RAST.CDS.1728, bin28.fa_assembly.RAST.CDS.1728_mRNA